One subsystem of Gut microbiome atlas model msp_0161, a genome-scale metabolic model of [Eubacterium] sp. CAG:248 (metagenomic species pangenome msp_0161): 3 reactions.
The model file names no subsystems; reactions are grouped by the subsystem or pathway that their identifiers have in BiGG, VMH, KEGG or MetaCyc, so a group may be only a fragment of its pathway.

reaction | equation | compartment | EC | gene rule | PMID
dTDP-4-amino-4,6-dideoxy-D-glucose:2-oxoglutarate aminotransferase | 2-Oxoglutarate + dTDP-4-amino-4,6-dideoxy-D-glucose -> L-Glutamate + dTDP-4-oxo-6-deoxy-D-glucose | cytosol | 2.6.1.33 | - | -
rxn04285 | 2-Oxoglutarate + dTDP-3-amino-3,6-dideoxy-D-glucose -> L-Glutamate + dTDP-3-oxo-6-deoxy-D-glucose | cytosol | 2.6.1.89 | - | -
rxn04288 | 2-Oxoglutarate + dTDP-3-amino-3,4,6-trideoxy-D-glucose -> L-Glutamate + dTDP-3-oxo-4,6-dideoxy-D-glucose | cytosol | 2.6.1.- | - | -

Subsystem: Polyketide sugar unit biosynthesis